One subsystem of iCTH669 (jonathanrsr/ChE-411-Project), a genome-scale metabolic model of an organism or community that the file does not name: 3 reactions and 4 genes.
The model file names no subsystems; reactions are grouped by the subsystem or pathway that their identifiers have in BiGG, VMH, KEGG or MetaCyc, so a group may be only a fragment of its pathway.

reaction | equation | compartment | EC | gene rule | PMID
isopentenyl-diphosphate:NAD(P)+ oxidoreductase | 1 Hydroxy 2 methyl 2 butenyl 4 diphosphate c + 2 H plus c + NADPH_c -> H2O_c + Isopentenyl diphosphate c + NADP_c | cytosol | 1.17.7.4 | GenBank_hydroxymethylbutenyl_pyrophosphate_reductase_Clo1313_1510 | -
Heptaprenyl pyrophosphate synthase | Farnesyldiphosphate_c + 4 Isopentenyl diphosphate c -> 4 H plus c + all trans Heptaprenyl diphosphate c + 4 PPi_c | cytosol | 2.5.1.30 | GenBank_Polyprenyl_synthetase_Clo1313_1673 or GenBank_Heptaprenyl_diphosphate_synthase_component_I_Clo1313_1674 | -
4-hydroxy-3-methylbut-2-en-1-yl-diphosphate:oxidized ferredoxin oxidoreductase | 2 C methyl D erythritol2 4 cyclodiphosphate c + 2 Reducedferredoxin_c + H plus c -> 2 Oxidizedferredoxin_c + 1 Hydroxy 2 methyl 2 butenyl 4 diphosphate c + H2O_c | cytosol | 1.17.7.1 | GenBank_1__hydroxy__2__methyl__2__E__butenyl_4__diphosphate_synthase_Clo1313_1218 | -

Genes: GenBank_hydroxymethylbutenyl_pyrophosphate_reductase_Clo1313_1510, GenBank_1__hydroxy__2__methyl__2__E__butenyl_4__diphosphate_synthase_Clo1313_1218, GenBank_Polyprenyl_synthetase_Clo1313_1673, GenBank_Heptaprenyl_diphosphate_synthase_component_I_Clo1313_1674

Subsystem: Terpenoid backbone biosynthesis